One subsystem of Path2Models BMID000000141049, a genome-scale metabolic model of Shewanella pealeana (strain ATCC 700345 / ANG-SQ1): 2 reactions and 1 gene.
The model assigns no subsystems; reactions are grouped by the KEGG pathway of their KEGG reaction, so a group may be only a fragment of its pathway. Arrows are two-way because the pipeline did not curate directions.

reaction | equation | compartment | EC | gene rule | PMID
R05395 | H(+) + NADH(2-) + 2,3-dihydroxy-DDT <=> (1S,2S)-DDT-2,3-dihydrodiol + NAD(+) | intracellular | 1.3.1.- | Spea_4126 | -
R05396 | H(+) + 2,3-dihydroxy-DDT + NADPH <=> (1S,2S)-DDT-2,3-dihydrodiol + NADP(+) | intracellular | 1.3.1.- | Spea_4126 | -

Subsystem: DDT degradation